Pathway: Biosynthesis of amino acids - Comamonas sediminis
KEGG pathway csen01230
Organism: Comamonas sediminis (Prokaryotes > Bacteria > Betaproteobacteria > Comamonas)
Projected from a reference pathway through KEGG orthologs, so not all of it need apply to this organism.
Class: Pathway map

[Valine/isoleucine biosynthesis, pyruvate => valine / 2-oxobutanoate => isoleucine (module M00019, complete in this genome)]
(1) Pyruvate => (S)-2-Acetolactate. (S)-2-Acetolactate + CO2 <=> 2 Pyruvate (R00226, EC 2.2.1.6). Catalysed by acetolactate synthase I/II/III large subunit: ACQYWY_02225, ACQYWY_21220, ACQYWY_21490, ACQYWY_23485; acetolactate synthase I/III small subunit: ilvN (ACQYWY_23490).
(2) (S)-2-Acetolactate <=> 3-Hydroxy-3-methyl-2-oxobutanoic acid (R05071, EC 1.1.1.86). Catalysed by ketol-acid reductoisomerase: ilvC (ACQYWY_23495).
(3) 3-Hydroxy-3-methyl-2-oxobutanoic acid => (R)-2,3-Dihydroxy-3-methylbutanoate. (R)-2,3-Dihydroxy-3-methylbutanoate + NADP+ <=> 3-Hydroxy-3-methyl-2-oxobutanoic acid + NADPH + H+ (R04440, EC 1.1.1.86). Catalysed by ketol-acid reductoisomerase: ilvC.
* Alternative to steps 2-3: (S)-2-Acetolactate => (R)-2,3-Dihydroxy-3-methylbutanoate. (R)-2,3-Dihydroxy-3-methylbutanoate + NADP+ <=> (S)-2-Acetolactate + NADPH + H+ (R04439, EC 1.1.1.86). Catalysed by ketol-acid reductoisomerase: ilvC.
(4) (R)-2,3-Dihydroxy-3-methylbutanoate => 3-Methyl-2-oxobutanoic acid. (R)-2,3-Dihydroxy-3-methylbutanoate <=> 3-Methyl-2-oxobutanoic acid + H2O (R04441, EC 4.2.1.9). Catalysed by dihydroxy-acid dehydratase: ilvD (ACQYWY_22380).
(5) 3-Methyl-2-oxobutanoic acid <=> L-Valine. L-Valine + 2-Oxoglutarate <=> 3-Methyl-2-oxobutanoic acid + L-Glutamate (R01214, EC 2.6.1.42). Catalysed by branched-chain amino acid aminotransferase: ACQYWY_15215.
(6) New starting compound: 2-Oxobutanoate => (S)-2-Aceto-2-hydroxybutanoate. Pyruvate + 2-Oxobutanoate <=> (S)-2-Aceto-2-hydroxybutanoate + CO2 (R08648, EC 2.2.1.6). Catalysed by acetolactate synthase I/II/III large subunit: ACQYWY_02225, ACQYWY_21220, ACQYWY_21490, ACQYWY_23485; acetolactate synthase I/III small subunit: ilvN.
(7) (S)-2-Aceto-2-hydroxybutanoate <=> (R)-3-Hydroxy-3-methyl-2-oxopentanoate (R05069, EC 1.1.1.86). Catalysed by ketol-acid reductoisomerase: ilvC.
(8) (R)-3-Hydroxy-3-methyl-2-oxopentanoate => (R)-2,3-Dihydroxy-3-methylpentanoate. (R)-2,3-Dihydroxy-3-methylpentanoate + NADP+ <=> (R)-3-Hydroxy-3-methyl-2-oxopentanoate + NADPH + H+ (R05068, EC 1.1.1.86). Catalysed by ketol-acid reductoisomerase: ilvC.
(9) (R)-2,3-Dihydroxy-3-methylpentanoate => (S)-3-Methyl-2-oxopentanoic acid. (R)-2,3-Dihydroxy-3-methylpentanoate <=> (S)-3-Methyl-2-oxopentanoic acid + H2O (R05070, EC 4.2.1.9). Catalysed by dihydroxy-acid dehydratase: ilvD.
(10) (S)-3-Methyl-2-oxopentanoic acid <=> L-Isoleucine. L-Isoleucine + 2-Oxoglutarate <=> (S)-3-Methyl-2-oxopentanoic acid + L-Glutamate (R02199, EC 2.6.1.42). Catalysed by branched-chain amino acid aminotransferase: ACQYWY_15215.

[Lysine biosynthesis, succinyl-DAP pathway, aspartate => lysine (module M00016, complete in this genome)]
(1) L-Aspartate => 4-Phospho-L-aspartate. ATP + L-Aspartate <=> ADP + 4-Phospho-L-aspartate (R00480, EC 2.7.2.4). Catalysed by aspartate kinase: ACQYWY_00340.
(2) 4-Phospho-L-aspartate => L-Aspartate 4-semialdehyde. L-Aspartate 4-semialdehyde + Orthophosphate + NADP+ <=> 4-Phospho-L-aspartate + NADPH + H+ (R02291, EC 1.2.1.11). Catalysed by aspartate-semialdehyde dehydrogenase: asd (ACQYWY_21125).
(3) L-Aspartate 4-semialdehyde => (2S,4S)-4-Hydroxy-2,3,4,5-tetrahydrodipicolinate. L-Aspartate 4-semialdehyde + Pyruvate <=> (2S,4S)-4-Hydroxy-2,3,4,5-tetrahydrodipicolinate + H2O (R10147, EC 4.3.3.7). Catalysed by 4-hydroxy-tetrahydrodipicolinate synthase: dapA (ACQYWY_08865), ACQYWY_10840, dapA (ACQYWY_15185).
(4) (2S,4S)-4-Hydroxy-2,3,4,5-tetrahydrodipicolinate => 2,3,4,5-Tetrahydrodipicolinate. 2,3,4,5-Tetrahydrodipicolinate + NAD+ + H2O <=> (2S,4S)-4-Hydroxy-2,3,4,5-tetrahydrodipicolinate + NADH + H+ (R04198, EC 1.17.1.8). Catalysed by 4-hydroxy-tetrahydrodipicolinate reductase: dapB (ACQYWY_13725). Alternatively: 2,3,4,5-Tetrahydrodipicolinate + NADP+ + H2O <=> (2S,4S)-4-Hydroxy-2,3,4,5-tetrahydrodipicolinate + NADPH + H+ (R04199, EC 1.17.1.8). Catalysed by 4-hydroxy-tetrahydrodipicolinate reductase: dapB.
(5) 2,3,4,5-Tetrahydrodipicolinate => N-Succinyl-2-L-amino-6-oxoheptanedioate. Succinyl-CoA + 2,3,4,5-Tetrahydrodipicolinate + H2O <=> CoA + N-Succinyl-2-L-amino-6-oxoheptanedioate (R04365, EC 2.3.1.117). Catalysed by 2,3,4,5-tetrahydropyridine-2,6-dicarboxylate N-succinyltransferase: dapD (ACQYWY_02930).
(6) N-Succinyl-2-L-amino-6-oxoheptanedioate => N-Succinyl-LL-2,6-diaminoheptanedioate. N-Succinyl-LL-2,6-diaminoheptanedioate + 2-Oxoglutarate <=> N-Succinyl-2-L-amino-6-oxoheptanedioate + L-Glutamate (R04475, EC 2.6.1.17). Catalysed by acetylornithine/N-succinyldiaminopimelate aminotransferase: ACQYWY_22520; N-succinyldiaminopimelate aminotransferase: dapC (ACQYWY_02935).
(7) N-Succinyl-LL-2,6-diaminoheptanedioate => LL-2,6-Diaminoheptanedioate. N-Succinyl-LL-2,6-diaminoheptanedioate + H2O <=> Succinate + LL-2,6-Diaminoheptanedioate (R02734, EC 3.5.1.18). Catalysed by succinyl-diaminopimelate desuccinylase: dapE (ACQYWY_02920).
(8) LL-2,6-Diaminoheptanedioate <=> meso-2,6-Diaminoheptanedioate (R02735, EC 5.1.1.7). Catalysed by diaminopimelate epimerase: dapF (ACQYWY_12080).
(9) meso-2,6-Diaminoheptanedioate => L-Lysine. meso-2,6-Diaminoheptanedioate <=> L-Lysine + CO2 (R00451, EC 4.1.1.20). Catalysed by diaminopimelate decarboxylase: lysA (ACQYWY_20810).

[Shikimate pathway, phosphoenolpyruvate + erythrose-4P => chorismate (module M00022, complete in this genome)]
(1) Phosphoenolpyruvate + D-Erythrose 4-phosphate => 2-Dehydro-3-deoxy-D-arabino-heptonate 7-phosphate. Phosphoenolpyruvate + D-Erythrose 4-phosphate + H2O <=> 2-Dehydro-3-deoxy-D-arabino-heptonate 7-phosphate + Orthophosphate (R01826, EC 2.5.1.54). Catalysed by 3-deoxy-7-phosphoheptulonate synthase: ACQYWY_11835, ACQYWY_13305.
(2) 2-Dehydro-3-deoxy-D-arabino-heptonate 7-phosphate => 3-Dehydroquinate. 2-Dehydro-3-deoxy-D-arabino-heptonate 7-phosphate <=> 3-Dehydroquinate + Orthophosphate (R03083, EC 4.2.3.4). Catalysed by 3-dehydroquinate synthase: aroB (ACQYWY_11625).
(3) 3-Dehydroquinate => 3-Dehydroshikimate. 3-Dehydroquinate <=> 3-Dehydroshikimate + H2O (R03084, EC 4.2.1.10). Catalysed by 3-dehydroquinate dehydratase II: aroQ (ACQYWY_23325).
(4) 3-Dehydroshikimate => Shikimate. Shikimate + NADP+ <=> 3-Dehydroshikimate + NADPH + H+ (R02413, EC 1.1.1.25). Catalysed by shikimate dehydrogenase: aroE (ACQYWY_11865).
(5) Shikimate => Shikimate 3-phosphate. ATP + Shikimate <=> ADP + Shikimate 3-phosphate (R02412, EC 2.7.1.71). Catalysed by shikimate kinase: ACQYWY_11630.
(6) Shikimate 3-phosphate => 5-O-(1-Carboxyvinyl)-3-phosphoshikimate. Phosphoenolpyruvate + Shikimate 3-phosphate <=> Orthophosphate + 5-O-(1-Carboxyvinyl)-3-phosphoshikimate (R03460, EC 2.5.1.19). Catalysed by 3-phosphoshikimate 1-carboxyvinyltransferase: ACQYWY_07115.
(7) 5-O-(1-Carboxyvinyl)-3-phosphoshikimate => Chorismate. 5-O-(1-Carboxyvinyl)-3-phosphoshikimate <=> Chorismate + Orthophosphate (R01714, EC 4.2.3.5). Catalysed by chorismate synthase: aroC (ACQYWY_05950).

[Histidine biosynthesis, PRPP => histidine (module M00026, complete in this genome)]
(1) 5-Phospho-alpha-D-ribose 1-diphosphate => 1-(5-Phospho-D-ribosyl)-ATP. 1-(5-Phospho-D-ribosyl)-ATP + Diphosphate <=> ATP + 5-Phospho-alpha-D-ribose 1-diphosphate (R01071, EC 2.4.2.17). Catalysed by ATP phosphoribosyltransferase: hisG (ACQYWY_11415); ATP phosphoribosyltransferase regulatory subunit: ACQYWY_01575.
(2) 1-(5-Phospho-D-ribosyl)-ATP => Phosphoribosyl-AMP. 1-(5-Phospho-D-ribosyl)-ATP + H2O <=> Phosphoribosyl-AMP + Diphosphate (R04035, EC 3.6.1.31). Catalysed by phosphoribosyl-ATP pyrophosphohydrolase: ACQYWY_11345.
(3) Phosphoribosyl-AMP => 5-(5-Phospho-D-ribosylaminoformimino)-1-(5-phosphoribosyl)-imidazole-4-carboxamide. Phosphoribosyl-AMP + H2O <=> 5-(5-Phospho-D-ribosylaminoformimino)-1-(5-phosphoribosyl)-imidazole-4-carboxamide (R04037, EC 3.5.4.19). Catalysed by phosphoribosyl-AMP cyclohydrolase: hisI (ACQYWY_11350).
(4) 5-(5-Phospho-D-ribosylaminoformimino)-1-(5-phosphoribosyl)-imidazole-4-carboxamide <=> N-(5'-Phospho-D-1'-ribulosylformimino)-5-amino-1-(5''-phospho-D-ribosyl)-4-imidazolecarboxamide (R04640, EC 5.3.1.16). Catalysed by phosphoribosylformimino-5-aminoimidazole carboxamide ribotide isomerase: hisA (ACQYWY_11370).
(5) N-(5'-Phospho-D-1'-ribulosylformimino)-5-amino-1-(5''-phospho-D-ribosyl)-4-imidazolecarboxamide => D-erythro-1-(Imidazol-4-yl)glycerol 3-phosphate. N-(5'-Phospho-D-1'-ribulosylformimino)-5-amino-1-(5''-phospho-D-ribosyl)-4-imidazolecarboxamide + L-Glutamine <=> D-erythro-1-(Imidazol-4-yl)glycerol 3-phosphate + 1-(5'-Phosphoribosyl)-5-amino-4-imidazolecarboxamide + L-Glutamate (R04558, EC 4.3.2.10). Catalysed by imidazole glycerol-phosphate synthase subunit HisF: hisF (ACQYWY_11360); imidazole glycerol-phosphate synthase subunit HisH: hisH (ACQYWY_11375).
(6) D-erythro-1-(Imidazol-4-yl)glycerol 3-phosphate => 3-(Imidazol-4-yl)-2-oxopropyl phosphate. D-erythro-1-(Imidazol-4-yl)glycerol 3-phosphate <=> 3-(Imidazol-4-yl)-2-oxopropyl phosphate + H2O (R03457, EC 4.2.1.19). Catalysed by imidazoleglycerol-phosphate dehydratase: hisB (ACQYWY_11380).
(7) 3-(Imidazol-4-yl)-2-oxopropyl phosphate => L-Histidinol phosphate. L-Histidinol phosphate + 2-Oxoglutarate <=> 3-(Imidazol-4-yl)-2-oxopropyl phosphate + L-Glutamate (R03243, EC 2.6.1.9). Catalysed by histidinol-phosphate aminotransferase: ACQYWY_08750, hisC (ACQYWY_11385).
(8) L-Histidinol phosphate => L-Histidinol. Reaction R03013. No gene is listed for this step.
(9) L-Histidinol => L-Histidinal. L-Histidinol + NAD+ <=> L-Histidinal + NADH + H+ (R03012, EC 1.1.1.23). Catalysed by histidinol dehydrogenase: hisD (ACQYWY_11410).
(10) L-Histidinal => L-Histidine. L-Histidinal + H2O + NAD+ <=> L-Histidine + NADH + H+ (R01163, EC 1.1.1.23). Catalysed by histidinol dehydrogenase: hisD.

[Tryptophan biosynthesis, chorismate => tryptophan (module M00023, complete in this genome)]
(1) Chorismate => Anthranilate. Chorismate + Ammonia <=> Anthranilate + Pyruvate + H2O (R00985, EC 4.1.3.27). Catalysed by anthranilate synthase component I: trpE (ACQYWY_13110); anthranilate synthase component II: ACQYWY_13100. Alternatively: Chorismate + L-Glutamine <=> Anthranilate + Pyruvate + L-Glutamate (R00986, EC 4.1.3.27). Catalysed by anthranilate synthase component I: trpE; anthranilate synthase component II: ACQYWY_13100.
(2) Anthranilate => N-(5-Phospho-D-ribosyl)anthranilate. N-(5-Phospho-D-ribosyl)anthranilate + Diphosphate <=> Anthranilate + 5-Phospho-alpha-D-ribose 1-diphosphate (R01073, EC 2.4.2.18). Catalysed by anthranilate phosphoribosyltransferase: trpD (ACQYWY_13090).
(3) N-(5-Phospho-D-ribosyl)anthranilate <=> 1-(2-Carboxyphenylamino)-1-deoxy-D-ribulose 5-phosphate (R03509, EC 5.3.1.24). Catalysed by phosphoribosylanthranilate isomerase: ACQYWY_21110.
(4) 1-(2-Carboxyphenylamino)-1-deoxy-D-ribulose 5-phosphate => Indoleglycerol phosphate. 1-(2-Carboxyphenylamino)-1-deoxy-D-ribulose 5-phosphate <=> Indoleglycerol phosphate + CO2 + H2O (R03508, EC 4.1.1.48). Catalysed by indole-3-glycerol phosphate synthase: trpC (ACQYWY_13085).
(5) Indoleglycerol phosphate => L-Tryptophan. L-Serine + Indoleglycerol phosphate <=> L-Tryptophan + D-Glyceraldehyde 3-phosphate + H2O (R02722, EC 4.2.1.20). Catalysed by tryptophan synthase alpha chain: trpA (ACQYWY_21100); tryptophan synthase beta chain: trpB (ACQYWY_15135), trpB (ACQYWY_21105).

[Ornithine biosynthesis, glutamate => ornithine (module M00028, complete in this genome)]
(1) L-Glutamate => N-Acetyl-L-glutamate. Acetyl-CoA + L-Glutamate <=> CoA + N-Acetyl-L-glutamate (R00259, EC 2.3.1.1). Catalysed by glutamate N-acetyltransferase / amino-acid N-acetyltransferase: argJ (ACQYWY_11245); amino-acid N-acetyltransferase: argA (ACQYWY_02840).
(2) N-Acetyl-L-glutamate => N-Acetyl-L-glutamate 5-phosphate. ATP + N-Acetyl-L-glutamate <=> ADP + N-Acetyl-L-glutamate 5-phosphate (R02649, EC 2.7.2.8). Catalysed by acetylglutamate kinase: argB (ACQYWY_12490).
(3) N-Acetyl-L-glutamate 5-phosphate => N-Acetyl-L-glutamate 5-semialdehyde. N-Acetyl-L-glutamate 5-semialdehyde + Orthophosphate + NADP+ <=> N-Acetyl-L-glutamate 5-phosphate + NADPH + H+ (R03443, EC 1.2.1.38). Catalysed by N-acetyl-gamma-glutamyl-phosphate reductase: argC (ACQYWY_07325), argC (ACQYWY_17200).
(4) N-Acetyl-L-glutamate 5-semialdehyde => N-Acetylornithine. N-Acetylornithine + 2-Oxoglutarate <=> N-Acetyl-L-glutamate 5-semialdehyde + L-Glutamate (R02283, EC 2.6.1.11). Catalysed by acetylornithine/N-succinyldiaminopimelate aminotransferase: ACQYWY_22520.
(5) N-Acetylornithine => L-Ornithine. N-Acetylornithine + H2O <=> Acetate + L-Ornithine (R00669, EC 3.5.1.16). Catalysed by acetylornithine deacetylase: argE (ACQYWY_23155). Alternatively: N-Acetylornithine + L-Glutamate <=> L-Ornithine + N-Acetyl-L-glutamate (R02282, EC 2.3.1.35). Catalysed by glutamate N-acetyltransferase / amino-acid N-acetyltransferase: argJ.

[Glycolysis, core module involving three-carbon compounds (module M00002, complete in this genome)]
(1) Glycerone phosphate <=> D-Glyceraldehyde 3-phosphate. D-Glyceraldehyde 3-phosphate <=> Glycerone phosphate (R01015, EC 5.3.1.1). Catalysed by triosephosphate isomerase (TIM): tpiA (ACQYWY_08275).
(2) D-Glyceraldehyde 3-phosphate <=> 3-Phospho-D-glyceroyl phosphate. D-Glyceraldehyde 3-phosphate + Orthophosphate + NAD+ <=> 3-Phospho-D-glyceroyl phosphate + NADH + H+ (R01061, EC 1.2.1.12). Catalysed by glyceraldehyde 3-phosphate dehydrogenase (phosphorylating): gap (ACQYWY_16310).
(3) 3-Phospho-D-glyceroyl phosphate <=> 3-Phospho-D-glycerate. ATP + 3-Phospho-D-glycerate <=> ADP + 3-Phospho-D-glyceroyl phosphate (R01512, EC 2.7.2.3). Catalysed by phosphoglycerate kinase: ACQYWY_17375.
(4) 3-Phospho-D-glycerate <=> 2-Phospho-D-glycerate. 2-Phospho-D-glycerate <=> 3-Phospho-D-glycerate (R01518, EC 5.4.2.11). Catalysed by 2,3-bisphosphoglycerate-dependent phosphoglycerate mutase: gpmA (ACQYWY_20765); 2,3-bisphosphoglycerate-dependent phosphoglycerate mutase: ACQYWY_18375.
(5) 2-Phospho-D-glycerate <=> Phosphoenolpyruvate. 2-Phospho-D-glycerate <=> Phosphoenolpyruvate + H2O (R00658, EC 4.2.1.11). Catalysed by enolase 1/2/3: eno (ACQYWY_02635).
(6) Phosphoenolpyruvate => Pyruvate. ATP + Pyruvate <=> ADP + Phosphoenolpyruvate (R00200, EC 2.7.1.40). Catalysed by pyruvate kinase: pyk (ACQYWY_17525).

[Threonine biosynthesis, aspartate => homoserine => threonine (module M00018, complete in this genome)]
(1) L-Aspartate => 4-Phospho-L-aspartate. Reaction R00480 (ACQYWY_00340), as in step 1 of module M00016.
(2) 4-Phospho-L-aspartate => L-Aspartate 4-semialdehyde. Reaction R02291 (asd), as in step 2 of module M00016.
(3) L-Aspartate 4-semialdehyde => L-Homoserine. L-Homoserine + NAD+ <=> L-Aspartate 4-semialdehyde + NADH + H+ (R01773, EC 1.1.1.3). Catalysed by homoserine dehydrogenase: ACQYWY_21245. Alternatively: L-Homoserine + NADP+ <=> L-Aspartate 4-semialdehyde + NADPH + H+ (R01775, EC 1.1.1.3). Catalysed by homoserine dehydrogenase: ACQYWY_21245.
(4) L-Homoserine => O-Phospho-L-homoserine. ATP + L-Homoserine <=> ADP + O-Phospho-L-homoserine (R01771, EC 2.7.1.39). Catalysed by homoserine kinase type II: ACQYWY_10345.
(5) O-Phospho-L-homoserine => L-Threonine. O-Phospho-L-homoserine + H2O <=> L-Threonine + Orthophosphate (R01466, EC 4.2.3.1). Catalysed by threonine synthase: thrC (ACQYWY_21255).

[Pentose phosphate pathway, non-oxidative phase, fructose-6P => ribose-5P (module M00007, complete in this genome)]
(1) D-Fructose 6-phosphate + D-Glyceraldehyde 3-phosphate <=> D-Erythrose 4-phosphate + D-Xylulose 5-phosphate (R01067, EC 2.2.1.1). Catalysed by transketolase: tkt (ACQYWY_16300).
(2) D-Erythrose 4-phosphate + D-Fructose 6-phosphate <=> Sedoheptulose 7-phosphate + D-Glyceraldehyde 3-phosphate. Sedoheptulose 7-phosphate + D-Glyceraldehyde 3-phosphate <=> D-Erythrose 4-phosphate + D-Fructose 6-phosphate (R08575, EC 2.2.1.2). Catalysed by transaldolase: tal (ACQYWY_19730).
(3) Sedoheptulose 7-phosphate + D-Glyceraldehyde 3-phosphate <=> D-Ribose 5-phosphate + D-Xylulose 5-phosphate (R01641, EC 2.2.1.1). Catalysed by transketolase: tkt.
(4) D-Xylulose 5-phosphate <=> D-Ribulose 5-phosphate. D-Ribulose 5-phosphate <=> D-Xylulose 5-phosphate (R01529, EC 5.1.3.1). Catalysed by ribulose-phosphate 3-epimerase: rpe (ACQYWY_13155).
(5) D-Ribulose 5-phosphate <=> D-Ribose 5-phosphate. D-Ribose 5-phosphate <=> D-Ribulose 5-phosphate (R01056, EC 5.3.1.6). Catalysed by ribose 5-phosphate isomerase A: rpiA (ACQYWY_03570).

[Serine biosynthesis, glycerate-3P => serine (module M00020, complete in this genome)]
(1) 3-Phospho-D-glycerate <=> 3-Phosphonooxypyruvate. 3-Phospho-D-glycerate + NAD+ <=> 3-Phosphonooxypyruvate + NADH + H+ (R01513, EC 1.1.1.95). Catalysed by D-3-phosphoglycerate dehydrogenase / 2-oxoglutarate reductase: ACQYWY_03135, ACQYWY_06480, serA (ACQYWY_14570).
(2) 3-Phosphonooxypyruvate <=> O-Phospho-L-serine. O-Phospho-L-serine + 2-Oxoglutarate <=> 3-Phosphonooxypyruvate + L-Glutamate (R04173, EC 2.6.1.52). Catalysed by phosphoserine aminotransferase: serC (ACQYWY_07100).
(3) O-Phospho-L-serine => L-Serine. O-Phospho-L-serine + H2O <=> L-Serine + Orthophosphate (R00582, EC 3.1.3.3). Catalysed by phosphoserine phosphatase: serB (ACQYWY_23160).

[Phenylalanine biosynthesis, chorismate => phenylpyruvate => phenylalanine (module M00024, complete in this genome)]
(1) Chorismate <=> Prephenate (R01715, EC 5.4.99.5). Catalysed by chorismate mutase / prephenate dehydratase: pheA (ACQYWY_07105).
(2) Prephenate => Phenylpyruvate. Prephenate <=> Phenylpyruvate + H2O + CO2 (R01373, EC 4.2.1.51, 4.2.1.91). Catalysed by cyclohexadienyl dehydratase: ACQYWY_05635; chorismate mutase / prephenate dehydratase: pheA.
(3) Phenylpyruvate => L-Phenylalanine. L-Phenylalanine + 2-Oxoglutarate <=> Phenylpyruvate + L-Glutamate (R00694, EC 2.6.1.1, 2.6.1.57, 2.6.1.9). Catalysed by aspartate aminotransferase: ACQYWY_06530, ACQYWY_13475; histidinol-phosphate aminotransferase: ACQYWY_08750, hisC; aromatic-amino-acid transaminase: ACQYWY_04420.

[Tyrosine biosynthesis, chorismate => HPP => tyrosine (module M00025, complete in this genome)]
(1) Chorismate => Prephenate. Reaction R01715 (pheA), as in step 1 of module M00024.
(2) Prephenate => 3-(4-Hydroxyphenyl)pyruvate. Prephenate + NAD+ <=> 3-(4-Hydroxyphenyl)pyruvate + CO2 + NADH + H+ (R01728, EC 1.3.1.12). Catalysed by prephenate dehydrogenase: ACQYWY_07110.
(3) 3-(4-Hydroxyphenyl)pyruvate => L-Tyrosine. L-Tyrosine + 2-Oxoglutarate <=> 3-(4-Hydroxyphenyl)pyruvate + L-Glutamate (R00734, EC 2.6.1.1, 2.6.1.57, 2.6.1.9). Catalysed by aspartate aminotransferase: ACQYWY_06530, ACQYWY_13475; histidinol-phosphate aminotransferase: ACQYWY_08750, hisC; aromatic-amino-acid transaminase: ACQYWY_04420.

[Citrate cycle, first carbon oxidation, oxaloacetate => 2-oxoglutarate (module M00010, complete in this genome)]
(1) Oxaloacetate + Acetyl-CoA => Citrate. Citrate + CoA <=> Acetyl-CoA + H2O + Oxaloacetate (R00351, EC 2.3.3.1, 2.3.3.5). Catalysed by citrate synthase: ACQYWY_05960, ACQYWY_07680, ACQYWY_22910; 2-methylcitrate synthase: prpC (ACQYWY_01340).
(2) Citrate => Isocitrate. Citrate <=> cis-Aconitate + H2O (R01325, EC 4.2.1.3). Catalysed by aconitate hydratase 2 / 2-methylisocitrate dehydratase: acnB (ACQYWY_22965); aconitate hydratase A / 2-methylisocitrate dehydratase: ACQYWY_22230. Then: Isocitrate <=> cis-Aconitate + H2O (R01900, EC 4.2.1.3). Catalysed by aconitate hydratase 2 / 2-methylisocitrate dehydratase: acnB; aconitate hydratase A / 2-methylisocitrate dehydratase: ACQYWY_22230. Alternatively: Citrate <=> Isocitrate (R01324, EC 4.2.1.3). Catalysed by aconitate hydratase 2 / 2-methylisocitrate dehydratase: acnB; aconitate hydratase A / 2-methylisocitrate dehydratase: ACQYWY_22230.
(3) Isocitrate => 2-Oxoglutarate. Isocitrate + NADP+ <=> Oxalosuccinate + NADPH + H+ (R01899, EC 1.1.1.42). Catalysed by isocitrate dehydrogenase: icd (ACQYWY_02675), ACQYWY_04620. Then: Oxalosuccinate <=> 2-Oxoglutarate + CO2 (R00268, EC 1.1.1.42). Catalysed by isocitrate dehydrogenase: icd, ACQYWY_04620. Alternatively: Isocitrate + NADP+ <=> 2-Oxoglutarate + CO2 + NADPH + H+ (R00267, EC 1.1.1.42). Catalysed by isocitrate dehydrogenase: icd, ACQYWY_04620.

[Proline biosynthesis, glutamate => proline (module M00015, complete in this genome)]
(1) L-Glutamate => L-Glutamyl 5-phosphate. ATP + L-Glutamate <=> ADP + L-Glutamyl 5-phosphate (R00239, EC 2.7.2.11). Catalysed by glutamate 5-kinase: proB (ACQYWY_11180).
(2) L-Glutamyl 5-phosphate => L-Glutamate 5-semialdehyde. L-Glutamate 5-semialdehyde + Orthophosphate + NADP+ <=> L-Glutamyl 5-phosphate + NADPH + H+ (R03313, EC 1.2.1.41). Catalysed by glutamate-5-semialdehyde dehydrogenase: ACQYWY_13675.
(3) L-Glutamate 5-semialdehyde => (S)-1-Pyrroline-5-carboxylate. L-Glutamate 5-semialdehyde <=> (S)-1-Pyrroline-5-carboxylate + H2O (R03314). Non-enzymatic.
(4) (S)-1-Pyrroline-5-carboxylate => L-Proline. L-Proline + NADP+ <=> (S)-1-Pyrroline-5-carboxylate + NADPH + H+ (R01251, EC 1.5.1.2). Catalysed by pyrroline-5-carboxylate reductase: proC (ACQYWY_12985).

[Arginine biosynthesis, ornithine => arginine (module M00844, complete in this genome)]
(1) Carbamoyl phosphate + L-Ornithine => L-Citrulline. Carbamoyl phosphate + L-Ornithine <=> Orthophosphate + L-Citrulline (R01398, EC 2.1.3.3). Catalysed by ornithine carbamoyltransferase: argF (ACQYWY_22515).
(2) L-Citrulline + L-Aspartate => N-(L-Arginino)succinate. ATP + L-Citrulline + L-Aspartate <=> AMP + Diphosphate + N-(L-Arginino)succinate (R01954, EC 6.3.4.5). Catalysed by argininosuccinate synthase: argG (ACQYWY_05400).
(3) N-(L-Arginino)succinate => L-Arginine + Fumarate. N-(L-Arginino)succinate <=> Fumarate + L-Arginine (R01086, EC 4.3.2.1). Catalysed by argininosuccinate lyase: argH (ACQYWY_06175), argH (ACQYWY_10315).

[Cysteine biosynthesis, serine => cysteine (module M00021, complete in this genome)]
(1) L-Serine => O-Acetyl-L-serine. L-Serine + Acetyl-CoA <=> O-Acetyl-L-serine + CoA (R00586, EC 2.3.1.30). Catalysed by serine O-acetyltransferase: epsC (ACQYWY_18690), cysE (ACQYWY_23055).
(2) O-Acetyl-L-serine + Hydrogen sulfide => L-Cysteine. O-Acetyl-L-serine + Hydrogen sulfide <=> L-Cysteine + Acetate (R00897, EC 2.5.1.47). Catalysed by cysteine synthase: ACQYWY_23060.

[Methionine biosynthesis, aspartate => homoserine => methionine (module M00017, partly present)]
(1) L-Aspartate => 4-Phospho-L-aspartate. Reaction R00480 (ACQYWY_00340), as in step 1 of module M00016.
(2) 4-Phospho-L-aspartate => L-Aspartate 4-semialdehyde. Reaction R02291 (asd), as in step 2 of module M00016.
(3) L-Aspartate 4-semialdehyde => L-Homoserine. Reaction R01773 (ACQYWY_21245), as in step 3 of module M00018. Alternatively: Reaction R01775 (ACQYWY_21245), as in step 3 of module M00018.
(4) L-Homoserine => O-Succinyl-L-homoserine. Succinyl-CoA + L-Homoserine <=> CoA + O-Succinyl-L-homoserine (R01777, EC 2.3.1.46). Catalysed by homoserine O-acetyltransferase/O-succinyltransferase: metX (ACQYWY_16760).
(5) O-Succinyl-L-homoserine => L-Cystathionine. Reaction R03260. No gene is listed for this step.
(6) From the product of step 3: L-Homoserine => O-Phospho-L-homoserine. Reaction R01771 (ACQYWY_10345), as in step 4 of module M00018.
(7) O-Phospho-L-homoserine => L-Cystathionine. Reaction R13363. No gene is listed for this step.
(8) L-Cystathionine => L-Homocysteine. L-Cystathionine + H2O <=> L-Homocysteine + Ammonia + Pyruvate (R01286, EC 4.4.1.13). Catalysed by cysteine-S-conjugate beta-lyase: ACQYWY_00260.
(9) L-Homocysteine => L-Methionine. 5-Methyltetrahydrofolate + L-Homocysteine <=> Tetrahydrofolate + L-Methionine (R00946, EC 2.1.1.13). Catalysed by 5-methyltetrahydrofolate--homocysteine methyltransferase: metH (ACQYWY_15365), ACQYWY_15695. Alternatively: 5-Methyltetrahydropteroyltri-L-glutamate + L-Homocysteine <=> Tetrahydropteroyltri-L-glutamate + L-Methionine (R04405, EC 2.1.1.14). Catalysed by 5-methyltetrahydropteroyltriglutamate--homocysteine methyltransferase: ACQYWY_06595.

[Isoleucine biosynthesis, pyruvate => 2-oxobutanoate (module M00535, partly present)]
(1) Pyruvate => (R)-2-Methylmalate. Reaction R07399. No gene is listed for this step.
(2) (R)-2-Methylmalate => 2-Methylmaleate. (R)-2-Methylmalate <=> 2-Methylmaleate + H2O (R03896, EC 4.2.1.35). Catalysed by 3-isopropylmalate/(R)-2-methylmalate dehydratase large subunit: leuC (ACQYWY_08510), leuC (ACQYWY_21145); 3-isopropylmalate/(R)-2-methylmalate dehydratase small subunit: leuD (ACQYWY_08515), leuD (ACQYWY_21135).
(3) 2-Methylmaleate => D-erythro-3-Methylmalate. 2-Methylmaleate + H2O <=> D-erythro-3-Methylmalate (R03898, EC 4.2.1.35). Catalysed by 3-isopropylmalate/(R)-2-methylmalate dehydratase large subunit: leuC; 3-isopropylmalate/(R)-2-methylmalate dehydratase small subunit: leuD.
(4) D-erythro-3-Methylmalate => 2-Oxobutanoate. 2-Oxobutanoate + CO2 + NADH + H+ <=> D-erythro-3-Methylmalate + NAD+ (R00994, EC 1.1.1.85). Catalysed by 3-isopropylmalate dehydrogenase: leuB (ACQYWY_21130).

[Further reactions]
* N-Acetyl-L-citrulline => L-Citrulline. N-Acetyl-L-citrulline + H2O <=> Acetate + L-Citrulline (R09107, EC 3.5.1.16). Catalysed by acetylornithine deacetylase: argE.
* L-Threonine => 2-Oxobutanoate. L-Threonine <=> 2-Oxobutanoate + Ammonia (R00996, EC 4.3.1.19). Catalysed by threonine dehydratase: ACQYWY_12370, ACQYWY_15270, ilvA (ACQYWY_19650); L-serine/L-threonine ammonia-lyase: ACQYWY_00350.
* L-Methionine => S-Adenosyl-L-methionine. Orthophosphate + Diphosphate + S-Adenosyl-L-methionine <=> ATP + L-Methionine + H2O (R00177, EC 2.5.1.6). Catalysed by S-adenosylmethionine synthetase: metK (ACQYWY_11715).
* S-Adenosyl-L-homocysteine => S-Ribosyl-L-homocysteine. S-Adenosyl-L-homocysteine + H2O <=> S-Ribosyl-L-homocysteine + Adenine (R00194, EC 3.2.2.9). Catalysed by adenosylhomocysteine nucleosidase: ACQYWY_17590.
* L-Arginine => L-Ornithine + Urea. L-Arginine + H2O <=> L-Ornithine + Urea (R00551, EC 3.5.3.1). Catalysed by arginase: rocF (ACQYWY_04520).
* D-Fructose 1,6-bisphosphate <=> D-Glyceraldehyde 3-phosphate. D-Fructose 1,6-bisphosphate <=> Glycerone phosphate + D-Glyceraldehyde 3-phosphate (R01068, EC 4.1.2.13). Catalysed by fructose-bisphosphate aldolase, class II: fba (ACQYWY_17565).
* Prephenate => L-Arogenate. Oxaloacetate + L-Arogenate <=> L-Aspartate + Prephenate (R01731, EC 2.6.1.57). Catalysed by aromatic-amino-acid transaminase: ACQYWY_04420.
* L-Arogenate => L-Phenylalanine. L-Arogenate <=> L-Phenylalanine + H2O + CO2 (R00691, EC 4.2.1.51, 4.2.1.91). Catalysed by cyclohexadienyl dehydratase: ACQYWY_05635; chorismate mutase / prephenate dehydratase: pheA.
* D-Ribose 5-phosphate => 5-Phospho-alpha-D-ribose 1-diphosphate. ATP + D-Ribose 5-phosphate <=> AMP + 5-Phospho-alpha-D-ribose 1-diphosphate (R01049, EC 2.7.6.1). Catalysed by ribose-phosphate pyrophosphokinase: ACQYWY_10940.
* 3-Methyl-2-oxobutanoic acid => alpha-Isopropylmalate. alpha-Isopropylmalate + CoA <=> Acetyl-CoA + 3-Methyl-2-oxobutanoic acid + H2O (R01213, EC 2.3.3.13). Catalysed by 2-isopropylmalate synthase: leuA (ACQYWY_23505), ACQYWY_23510.
* alpha-Isopropylmalate => (2R,3S)-3-Isopropylmalate. (2R,3S)-3-Isopropylmalate <=> alpha-Isopropylmalate (R10170, EC 4.2.1.33). Catalysed by 3-isopropylmalate/(R)-2-methylmalate dehydratase large subunit: leuC; 3-isopropylmalate/(R)-2-methylmalate dehydratase small subunit: leuD.
* (2R,3S)-3-Isopropylmalate => 4-Methyl-2-oxopentanoate. (2R,3S)-3-Isopropylmalate + NAD+ <=> 4-Methyl-2-oxopentanoate + CO2 + NADH + H+ (R10052, EC 1.1.1.85). Catalysed by 3-isopropylmalate dehydrogenase: leuB.
* L-Aspartate <=> Oxaloacetate. L-Aspartate + 2-Oxoglutarate <=> Oxaloacetate + L-Glutamate (R00355, EC 2.6.1.1). Catalysed by aspartate aminotransferase: ACQYWY_06530, ACQYWY_13475.
* L-Aspartate => L-Alanine. L-Aspartate <=> L-Alanine + CO2 (R00397, EC 4.1.1.12). Catalysed by aspartate 4-decarboxylase: ACQYWY_08575.
* L-Glutamine => L-Glutamate. 2 L-Glutamate + NADP+ <=> L-Glutamine + 2-Oxoglutarate + NADPH + H+ (R00114, EC 1.4.1.13). Catalysed by glutamate synthase (NADPH) large chain: ACQYWY_11535; glutamate synthase (NADPH) small chain: ACQYWY_11530.
* L-Threonine <=> Glycine. L-Threonine <=> Glycine + Acetaldehyde (R00751, EC 4.1.2.48). Catalysed by threonine aldolase: ACQYWY_23420.
* Glycine <=> L-Serine. 5,10-Methylenetetrahydrofolate + Glycine + H2O <=> Tetrahydrofolate + L-Serine (R00945, EC 2.1.2.1). Catalysed by glycine hydroxymethyltransferase: glyA (ACQYWY_05940).
* L-Serine => Pyruvate. L-Serine <=> Pyruvate + Ammonia (R00220, EC 4.3.1.17, 4.3.1.19). Catalysed by L-serine dehydratase: ACQYWY_15725; threonine dehydratase: ACQYWY_12370, ACQYWY_15270, ilvA; L-serine/L-threonine ammonia-lyase: ACQYWY_00350.
* L-Ornithine => L-Proline. L-Ornithine <=> L-Proline + Ammonia (R00671, EC 4.3.1.12). Catalysed by ornithine cyclodeaminase: ACQYWY_04515.
* 2-Oxoglutarate <=> L-Glutamate. L-Alanine + 2-Oxoglutarate <=> Pyruvate + L-Glutamate (R00258, EC 2.6.1.2). Catalysed by alanine-synthesizing transaminase: ACQYWY_21240.
* (S)-1-Pyrroline-5-carboxylate => L-Proline. L-Proline + NAD+ <=> (S)-1-Pyrroline-5-carboxylate + NADH + H+ (R01248, EC 1.5.1.2). Catalysed by pyrroline-5-carboxylate reductase: proC.
* O-Phospho-L-serine => L-Cysteine. O-Phospho-L-serine + Hydrogen sulfide <=> L-Cysteine + Orthophosphate (R07274, EC 2.5.1.47). Catalysed by cysteine synthase: ACQYWY_23060.
* L-Phenylalanine => L-Tyrosine. Tetrahydrobiopterin + L-Phenylalanine + Oxygen <=> Dihydrobiopterin + L-Tyrosine + H2O (R01795, EC 1.14.16.1). Catalysed by phenylalanine-4-hydroxylase: phhA (ACQYWY_18580).
* O-Acetyl-L-serine => S-Sulfo-L-cysteine. O-Acetyl-L-serine + Thiosulfate <=> S-Sulfo-L-cysteine + Acetate (R03132, EC 2.5.1.144). Catalysed by S-sulfo-L-cysteine synthase (O-acetyl-L-serine-dependent): cysM (ACQYWY_07900).
* L-Histidinol => L-Histidine. L-Histidinol + 2 NAD+ + H2O <=> L-Histidine + 2 NADH + 2 H+ (R01158, EC 1.1.1.23). Catalysed by histidinol dehydrogenase: hisD.
* L-Leucine <=> 4-Methyl-2-oxopentanoate. L-Leucine + 2-Oxoglutarate <=> 4-Methyl-2-oxopentanoate + L-Glutamate (R01090, EC 2.6.1.42). Catalysed by branched-chain amino acid aminotransferase: ACQYWY_15215.

[Modules complete in this genome]
* Valine/isoleucine biosynthesis, pyruvate => valine / 2-oxobutanoate => isoleucine (M00019)
* Serine biosynthesis, glycerate-3P => serine (M00020)
* Cysteine biosynthesis, serine => cysteine (M00021)
* Shikimate pathway, phosphoenolpyruvate + erythrose-4P => chorismate (M00022)
* Tryptophan biosynthesis, chorismate => tryptophan (M00023)
* Phenylalanine biosynthesis, chorismate => phenylpyruvate => phenylalanine (M00024)
* Tyrosine biosynthesis, chorismate => HPP => tyrosine (M00025)
* Histidine biosynthesis, PRPP => histidine (M00026)
* Ornithine biosynthesis, glutamate => ornithine (M00028)
* Citrate cycle, first carbon oxidation, oxaloacetate => 2-oxoglutarate (M00010)
* Glycolysis, core module involving three-carbon compounds (M00002)
* PRPP biosynthesis, ribose-5P => PRPP (M00005)
* Pentose phosphate pathway, non-oxidative phase, fructose-6P => ribose-5P (M00007)
* Proline biosynthesis, glutamate => proline (M00015)
* Lysine biosynthesis, succinyl-DAP pathway, aspartate => lysine (M00016)
* Threonine biosynthesis, aspartate => homoserine => threonine (M00018)
* Isoleucine biosynthesis, threonine => 2-oxobutanoate => isoleucine (M00570)
* Leucine biosynthesis, 2-oxoisovalerate => 2-oxoisocaproate (M00432)
* Arginine biosynthesis, ornithine => arginine (M00844)
